One subsystem of AGORA2 Clostridium jeddahtimonense CL 2, a genome-scale metabolic model of Clostridium jeddahtimonense CL 2, version 2.01: 13 reactions and 26 genes.

1. N-Acetylneuraminate lyase, EC 4.1.3.3
   N-acetylneuraminate → N-acetyl-D-mannosamine + Pyruvate  (cytosol)
   Genes: Clostridium_jeddahtimonense_CL_2.RAST.CDS.1764

2. N-Acetyl-D-Mannosamine Kinase, EC 2.7.1.60
   N-acetyl-D-mannosamine + ATP → N-acetyl-D-mannosamine 6-phosphate(2-) + ADP + H+  (cytosol)
   Genes: Clostridium_jeddahtimonense_CL_2.RAST.CDS.781 or Clostridium_jeddahtimonense_CL_2.RAST.CDS.843 or Clostridium_jeddahtimonense_CL_2.RAST.CDS.969 or Clostridium_jeddahtimonense_CL_2.RAST.CDS.3284

3. N-acetylmannosamine 6-phosphate epimerase, EC 5.1.3.9
   N-acetyl-D-mannosamine 6-phosphate(2-) ⇌ N-acetyl-D-glucosamine 6-phosphate(2-)  (cytosol)
   Genes: Clostridium_jeddahtimonense_CL_2.RAST.CDS.1269

4. N-Acetylglucosamine-6-Phosphate Deacetylase, EC 3.5.1.25
   N-acetyl-D-glucosamine 6-phosphate(2-) + H2O → Acetate + D-Glucosamine 6-phosphate  (cytosol)
   Genes: Clostridium_jeddahtimonense_CL_2.RAST.CDS.1137 or Clostridium_jeddahtimonense_CL_2.RAST.CDS.574 or Clostridium_jeddahtimonense_CL_2.RAST.CDS.2932

5. Glucosamine-6-Phosphate Deaminase, EC 3.5.99.6
   D-Glucosamine 6-phosphate + H2O → D-Fructose 6-phosphate + Ammonium  (cytosol)
   Genes: Clostridium_jeddahtimonense_CL_2.RAST.CDS.289 or Clostridium_jeddahtimonense_CL_2.RAST.CDS.2933

6. Glutamine-Fructose-6-Phosphate Transaminase, EC 2.6.1.16
   D-Fructose 6-phosphate + L-glutamine → D-Glucosamine 6-phosphate + L-glutamate  (cytosol)
   Genes: Clostridium_jeddahtimonense_CL_2.RAST.CDS.2373 or Clostridium_jeddahtimonense_CL_2.RAST.CDS.1683 or Clostridium_jeddahtimonense_CL_2.RAST.CDS.2374

7. UDP-N-acetyl-D-glucosamine 2-epimerase (Hydrolysis), EC 3.2.1.183, 5.1.3.14, 5.1.3.7
   H2O + UDP-N-acetyl-alpha-D-glucosamine(2-) ⇌ N-acetyl-D-mannosamine + H+ + UDP  (cytosol)
   Genes: Clostridium_jeddahtimonense_CL_2.RAST.CDS.3535 or Clostridium_jeddahtimonense_CL_2.RAST.CDS.3527 or Clostridium_jeddahtimonense_CL_2.RAST.CDS.3662

8. Hexosaminidase, EC 3.2.1.52
   N,N-diacetylchitobiose + H2O ⇌ 2 N-acetyl-D-glucosamine  (cytosol)
   Genes: Clostridium_jeddahtimonense_CL_2.RAST.CDS.2719 or Clostridium_jeddahtimonense_CL_2.RAST.CDS.1203

9. UDP-N-Acetylglucosamine Diphosphorylase, EC 2.7.7.23
   N-Acetyl-D-glucosamine 1-phosphate + H+ + UTP → Diphosphate + UDP-N-acetyl-alpha-D-glucosamine(2-)  (cytosol)
   Genes: Clostridium_jeddahtimonense_CL_2.RAST.CDS.225 and Clostridium_jeddahtimonense_CL_2.RAST.CDS.225

10. UDP-N-acetylglucosamine 2-epimerase, EC 5.1.3.14
   UDP-N-acetyl-alpha-D-glucosamine(2-) ⇌ UDP-N-acetyl-D-mannosamine  (cytosol)
   Genes: Clostridium_jeddahtimonense_CL_2.RAST.CDS.3662 or Clostridium_jeddahtimonense_CL_2.RAST.CDS.3535 or Clostridium_jeddahtimonense_CL_2.RAST.CDS.3527

11. beta-1,4-N-acetylmannosaminyltransferase, EC 2.4.1.187
   UDP-N-acetyl-D-mannosamine + Undecaprenyl diphospho N-acetyl-glucosamine ⇌ N-Acetyl-beta-D-mannosaminyl-1,4-N-acetyl-D- glucosaminyldiphosphoundecaprenol + H+ + UDP  (cytosol)
   Genes: Clostridium_jeddahtimonense_CL_2.RAST.CDS.2369 or Clostridium_jeddahtimonense_CL_2.RAST.CDS.3660

12. UDP-N-Acetylglucosamine 4-Epimerase, EC 5.1.3.7
   UDP-N-acetyl-alpha-D-glucosamine(2-) ⇌ UDP-N-acetyl-D-galactosamine(2-)  (cytosol)
   Genes: Clostridium_jeddahtimonense_CL_2.RAST.CDS.3531 or Clostridium_jeddahtimonense_CL_2.RAST.CDS.413

13. UDP-N-acetylglucosamine 1-carboxyvinyltransferase (EC 2.5.1.7)
   Phosphoenolpyruvate + UDP-N-acetyl-alpha-D-glucosamine(2-) ⇌ phosphate + UDP-N-acetyl-3-O-(1-carboxyvinyl)-D-glucosamine  (cytosol)
   Genes: Clostridium_jeddahtimonense_CL_2.RAST.CDS.80 or Clostridium_jeddahtimonense_CL_2.RAST.CDS.566

Genes: Clostridium_jeddahtimonense_CL_2.RAST.CDS.1764, Clostridium_jeddahtimonense_CL_2.RAST.CDS.1137, Clostridium_jeddahtimonense_CL_2.RAST.CDS.574, Clostridium_jeddahtimonense_CL_2.RAST.CDS.2932, Clostridium_jeddahtimonense_CL_2.RAST.CDS.2719, Clostridium_jeddahtimonense_CL_2.RAST.CDS.1203, Clostridium_jeddahtimonense_CL_2.RAST.CDS.1269, Clostridium_jeddahtimonense_CL_2.RAST.CDS.781, Clostridium_jeddahtimonense_CL_2.RAST.CDS.843, Clostridium_jeddahtimonense_CL_2.RAST.CDS.969, Clostridium_jeddahtimonense_CL_2.RAST.CDS.3284, Clostridium_jeddahtimonense_CL_2.RAST.CDS.289, Clostridium_jeddahtimonense_CL_2.RAST.CDS.2933, Clostridium_jeddahtimonense_CL_2.RAST.CDS.2373, Clostridium_jeddahtimonense_CL_2.RAST.CDS.1683, Clostridium_jeddahtimonense_CL_2.RAST.CDS.2374, Clostridium_jeddahtimonense_CL_2.RAST.CDS.2369, Clostridium_jeddahtimonense_CL_2.RAST.CDS.3660, Clostridium_jeddahtimonense_CL_2.RAST.CDS.3662, Clostridium_jeddahtimonense_CL_2.RAST.CDS.3535, Clostridium_jeddahtimonense_CL_2.RAST.CDS.3527, Clostridium_jeddahtimonense_CL_2.RAST.CDS.3531, Clostridium_jeddahtimonense_CL_2.RAST.CDS.413, Clostridium_jeddahtimonense_CL_2.RAST.CDS.80, Clostridium_jeddahtimonense_CL_2.RAST.CDS.566, Clostridium_jeddahtimonense_CL_2.RAST.CDS.225

Subsystem: Aminosugar metabolism